Pyrimidine catabolism in Helicobacter pylori Hp P 4c
Subsystem of AGORA2 Helicobacter pylori Hp P 4c, a genome-scale metabolic model of Helicobacter pylori Hp P 4c, version 2.01. It holds 7 reactions and 6 genes.
Reactions are grouped by the subsystem they have in other AGORA2 strains.

reaction | equation | compartment | EC | gene rule | PMID
2DOHMC5DPT: ATP:2-deoxy-5-hydroxymethylcytidine-5-diphosphate phosphotransferase | 2-Deoxy-5-hydroxymethylcytidine-5-diphosphate + ATP <=> 2-Deoxy-5-hydroxymethylcytidine-5-triphosphate + ADP | cytoplasm | - | WP_000813744.1 | -
CYTD: Cytidine Deaminase | Cytidine + H2O + H+ => Ammonium + Uridine | cytoplasm | 3.5.4.5 | AYS34_RS03845 | -
DCYTD: Deoxycytidine Deaminase | Deoxycytidine + H2O + H+ => Deoxyuridine + Ammonium | cytoplasm | 3.5.4.5 | AYS34_RS03845 | -
DUTPDP: DUTP Diphosphatase | dUTP + H2O => dUMP + H+ + Diphosphate | cytoplasm | 3.6.1.-, 3.6.1.23, 3.6.1.9 | AYS34_RS05940 or WP_000694192.1 | -
NTD1: 5-Nucleotidase (dUMP) | dUMP + H2O => Deoxyuridine + phosphate | cytoplasm | 3.1.3.5, 3.1.3.89 | AYS34_RS06260 | -
r0236: 5, 6-Dihydrouracil:NAD+ Oxidoreductase | 5,6-dihydrouracil + NAD+ => H+ + NADH + uracil | cytoplasm | 1.3.1.1 | WP_000643449.1 | -
r0330: 5, 6-Dihydrothymine:NAD+ Oxidoreductase | H+ + NADH + Thymine => 5,6-dihydrothymine + NAD+ | cytoplasm | 1.3.1.1 | WP_000643449.1 | -